Sesquiterpenoid and triterpenoid biosynthesis in Bacillus subtilis subsp. subtilis str. RO-NN-1
Subsystem of Path2Models BMID000000141547, a genome-scale metabolic model of Bacillus subtilis subsp. subtilis str. RO-NN-1. It holds 2 reactions and 1 gene.
The model assigns no subsystems; reactions are grouped by the KEGG pathway of their KEGG reaction, so a group may be only a fragment of its pathway. Arrows are two-way because the pipeline did not curate directions.

1. squalene mutase (cyclizing) (MNXR7569_i), EC 5.4.99.17
   squalene <=> hop-22(29)-ene  (intracellular)
   Genes: I33_2170
   KEGG R07322

2. squalene mutase (cyclizing) (MNXR7570_i), EC 4.2.1.129, 5.4.99.17
   H2O + squalene <=> hopan-22-ol  (intracellular)
   Genes: I33_2170
   KEGG R07323